A KEGG organism pathway
Organism: Mycobacterium tuberculosis Haarlem/NITR202 (Prokaryotes > Bacteria > Actinomycetota > Mycobacterium)
Derived from the reference map by orthology, which does not show that the pathway is active here.

## Reaction sequence 1 (genes listed for only part of it)
1. Acetyl-CoA => Malonyl-CoA. Reaction R00742. No gene is listed for this step.
2. Malonyl-CoA + Acyl-carrier protein => Malonyl-[acyl-carrier protein]. Malonyl-CoA + Acyl-carrier protein <=> CoA + Malonyl-[acyl-carrier protein] (R01626, EC 2.3.1.39). Catalysed by [acyl-carrier-protein] S-malonyltransferase: I917_04645.
3. Long-chain acyl-CoA + Malonyl-[acyl-carrier protein] => Long-chain 3-oxoacyl-[acyl-carrier protein]. Long-chain acyl-CoA + Malonyl-[acyl-carrier protein] <=> Long-chain 3-oxoacyl-[acyl-carrier protein] + CoA + CO2 (R13257, EC 2.3.1.301). Catalysed by mycobacterial beta-ketoacyl-[acyl-carrier protein] synthase III: I917_03830.
4. From the product of step 2: Long-chain acyl-[acyl-carrier protein] + Malonyl-[acyl-carrier protein] => Long-chain 3-oxoacyl-[acyl-carrier protein]. Long-chain acyl-[acyl-carrier protein] + Malonyl-[acyl-carrier protein] <=> Long-chain 3-oxoacyl-[acyl-carrier protein] + CO2 + Acyl-carrier protein (R13258, EC 2.3.1.293). Catalysed by meromycolic acid 3-oxoacyl-[acyl-carrier protein] synthase I: I917_15810.
5. Long-chain 3-oxoacyl-[acyl-carrier protein] => Long-chain (3R)-3-hydroxyacyl-[acyl-carrier protein]. Long-chain (3R)-3-hydroxyacyl-[acyl-carrier protein] + NADP+ <=> Long-chain 3-oxoacyl-[acyl-carrier protein] + NADPH + H+ (R13259, EC 1.1.1.-). Catalysed by meromycolic acid 3-oxoacyl-[acyl-carrier protein] reductase: I917_10535.
6. Long-chain (3R)-3-hydroxyacyl-[acyl-carrier protein] => Long-chain trans-2-enoyl-[acyl-carrier protein]. Long-chain (3R)-3-hydroxyacyl-[acyl-carrier protein] <=> Long-chain trans-2-enoyl-[acyl-carrier protein] + H2O (R13260, EC 4.2.1.-). Catalysed by meromycolic acid (3R)-3-hydroxyacyl-[acyl-carrier protein] dehydratase HadA: I917_04545; meromycolic acid (3R)-3-hydroxyacyl-[acyl-carrier protein] dehydratase HadB: I917_04550.
7. Long-chain trans-2-enoyl-[acyl-carrier protein] => Long-chain acyl-[acyl-carrier protein]. Reaction R13261. No gene is listed for this step.
8. From the product of step 2: Very-long-chain acyl-[acyl-carrier protein] + Malonyl-[acyl-carrier protein] => Very-long-chain 3-oxoacyl-[acyl-carrier protein]. Very-long-chain acyl-[acyl-carrier protein] + Malonyl-[acyl-carrier protein] <=> Very-long-chain 3-oxoacyl-[acyl-carrier protein] + CO2 + Acyl-carrier protein (R13262, EC 2.3.1.293). Catalysed by meromycolic acid 3-oxoacyl-[acyl-carrier protein] synthase I: I917_15810.
9. Very-long-chain 3-oxoacyl-[acyl-carrier protein] => Very-long-chain (3R)-3-hydroxyacyl-[acyl-carrier protein]. Very-long-chain (3R)-3-hydroxyacyl-[acyl-carrier protein] + NADP+ <=> Very-long-chain 3-oxoacyl-[acyl-carrier protein] + NADPH + H+ (R13263, EC 1.1.1.-). Catalysed by meromycolic acid 3-oxoacyl-[acyl-carrier protein] reductase: I917_10535.
10. Very-long-chain (3R)-3-hydroxyacyl-[acyl-carrier protein] => Very-long-chain trans-2-enoyl-[acyl-carrier protein]. Very-long-chain (3R)-3-hydroxyacyl-[acyl-carrier protein] <=> Very-long-chain trans-2-enoyl-[acyl-carrier protein] + H2O (R13264, EC 4.2.1.-). Catalysed by meromycolic acid (3R)-3-hydroxyacyl-[acyl-carrier protein] dehydratase HadA: I917_04545; meromycolic acid (3R)-3-hydroxyacyl-[acyl-carrier protein] dehydratase HadB: I917_04550.
11. Very-long-chain trans-2-enoyl-[acyl-carrier protein] => Very-long-chain acyl-[acyl-carrier protein]. Reaction R13265. No gene is listed for this step.
12. From the product of step 2: Ultra-long-chain mono-unsaturated acyl-[acyl-carrier protein] + Malonyl-[acyl-carrier protein] => Ultra-long-chain mono-unsaturated 3-oxo-fatty acyl-[acyl-carrier protein]. Ultra-long-chain mono-unsaturated acyl-[acyl-carrier protein] + Malonyl-[acyl-carrier protein] <=> Ultra-long-chain mono-unsaturated 3-oxo-fatty acyl-[acyl-carrier protein] + CO2 + Acyl-carrier protein (R13266, EC 2.3.1.293). Catalysed by meromycolic acid 3-oxoacyl-[acyl-carrier protein] synthase I: I917_15810.
13. Ultra-long-chain mono-unsaturated 3-oxo-fatty acyl-[acyl-carrier protein] => Ultra-long-chain mono-unsaturated (3R)-3-hydroxyacyl-[acyl-carrier protein]. Ultra-long-chain mono-unsaturated (3R)-3-hydroxyacyl-[acyl-carrier protein] + NADP+ <=> Ultra-long-chain mono-unsaturated 3-oxo-fatty acyl-[acyl-carrier protein] + NADPH + H+ (R13267, EC 1.1.1.-). Catalysed by meromycolic acid 3-oxoacyl-[acyl-carrier protein] reductase: I917_10535.
14. Ultra-long-chain mono-unsaturated (3R)-3-hydroxyacyl-[acyl-carrier protein] => Ultra-long-chain mono-unsaturated trans-2-enoyl-[acyl-carrier protein]. Ultra-long-chain mono-unsaturated (3R)-3-hydroxyacyl-[acyl-carrier protein] <=> Ultra-long-chain mono-unsaturated trans-2-enoyl-[acyl-carrier protein] + H2O (R13268, EC 4.2.1.-). Catalysed by meromycolic acid (3R)-3-hydroxyacyl-[acyl-carrier protein] dehydratase HadA: I917_04545; meromycolic acid (3R)-3-hydroxyacyl-[acyl-carrier protein] dehydratase HadB: I917_04550.
15. Ultra-long-chain mono-unsaturated trans-2-enoyl-[acyl-carrier protein] => Ultra-long-chain mono-unsaturated acyl-[acyl-carrier protein]. Reaction R13269. No gene is listed for this step.

## Reaction sequence 2
1. Very-long-chain acyl-CoA => Very-long-chain alpha-carboxyacyl-CoA. ATP + Very-long-chain acyl-CoA + HCO3- <=> ADP + Orthophosphate + Very-long-chain alpha-carboxyacyl-CoA (R13256, EC 6.4.1.-). Catalysed by acyl-CoA carboxylase epsilon subunit: I917_23065.
2. New starting compound: Meromycolic acid => Meromycoloyl-[acp Pks13]. ATP + Meromycolic acid + Acyl-carrier protein <=> AMP + Diphosphate + Meromycoloyl-[acp Pks13] (R13274, EC 6.2.1.-). Catalysed by fatty acyl-AMP ligase FadD32: I917_26725.
3. Meromycoloyl-[acp Pks13] + Very-long-chain alpha-carboxyacyl-CoA + alpha,alpha-Trehalose => Trehalose mycolic-beta-ketoester. Meromycoloyl-[acp] + Very-long-chain alpha-carboxyacyl-CoA + alpha,alpha-Trehalose <=> Trehalose mycolic-beta-ketoester + CoA + CO2 + Acyl-carrier protein (R13275). Catalysed by polyketide synthase 13: I917_26720.
4. Trehalose mycolic-beta-ketoester => Trehalose monomycolate. Trehalose monomycolate + NADP+ <=> Trehalose mycolic-beta-ketoester + NADPH + H+ (R13276). Catalysed by mycolic acid reductase: I917_17705.
5. Trehalose monomycolate => Trehalose dimycolate. 2 Trehalose monomycolate <=> alpha,alpha-Trehalose + Trehalose dimycolate (R13277, EC 2.3.1.122). Catalysed by diacylglycerol O-acyltransferase / trehalose O-mycolyltransferase / mycolyltransferase Ag85: I917_00980, I917_13380, I917_26740.
6. From the product of step 4: Trehalose monomycolate => mAGP. Trehalose monomycolate + AGP <=> alpha,alpha-Trehalose + mAGP (R13278, EC 2.3.1.-). Catalysed by diacylglycerol O-acyltransferase / trehalose O-mycolyltransferase / mycolyltransferase Ag85: I917_00980, I917_13380, I917_26740.
7. From the product of step 4: Trehalose monomycolate + D-Glucose => Glucose monomycolate. Trehalose monomycolate + D-Glucose <=> alpha,alpha-Trehalose + Glucose monomycolate (R13280, EC 2.3.1.-). Catalysed by diacylglycerol O-acyltransferase / trehalose O-mycolyltransferase / mycolyltransferase Ag85: I917_00980, I917_13380, I917_26740.

## Further reactions
Ultra-long-chain di-unsaturated 3-oxo-fatty acyl-[acyl-carrier protein] => Ultra-long-chain di-unsaturated (3R)-3-hydroxyacyl-[acyl-carrier protein]. Ultra-long-chain di-unsaturated (3R)-3-hydroxyacyl-[acyl-carrier protein] + NADP+ <=> Ultra-long-chain di-unsaturated 3-oxo-fatty acyl-[acyl-carrier protein] + NADPH + H+ (R13271, EC 1.1.1.-). Catalysed by meromycolic acid 3-oxoacyl-[acyl-carrier protein] reductase: I917_10535.
Ultra-long-chain di-unsaturated (3R)-3-hydroxyacyl-[acyl-carrier protein] => Ultra-long-chain di-unsaturated trans-2-enoyl-[acyl-carrier protein]. Ultra-long-chain di-unsaturated (3R)-3-hydroxyacyl-[acyl-carrier protein] <=> Ultra-long-chain di-unsaturated trans-2-enoyl-[acyl-carrier protein] + H2O (R13272, EC 4.2.1.-). Catalysed by meromycolic acid (3R)-3-hydroxyacyl-[acyl-carrier protein] dehydratase HadB: I917_04550; meromycolic acid (3R)-3-hydroxyacyl-[acyl-carrier protein] dehydratase HadC: I917_04555; meromycolic acid (3R)-3-hydroxyacyl-[acyl-carrier protein] dehydratase HadD: I917_03630.
Trehalose dimycolate => Mycolic acid. Trehalose dimycolate + H2O <=> Mycolic acid + Trehalose monomycolate (R13279). Catalysed by trehalose dimycolate hydrolase: I917_24265.
Apo-[acyl-carrier protein] => Acyl-carrier protein. CoA + Apo-[acyl-carrier protein] <=> Adenosine 3',5'-bisphosphate + Acyl-carrier protein (R01625, EC 2.7.8.7). Catalysed by holo-[acyl-carrier protein] synthase: acpS (I917_17795).

## Other genes on the map
I917_09535: acyl carrier protein [K02078]
acpP (I917_15805): acyl carrier protein [K02078]
I917_05820: acyl-[acyl-carrier protein] desaturase [K03921; EC 1.14.19.2, 1.14.19.11, 1.14.19.26]
I917_07775: acyl-ACP desaturase [K03922; EC 1.14.19.2, 1.14.19.-]
I917_03375: mycolic acid synthase pcaA [K26591]
I917_04585: Methoxy mycolic acid synthase 4 MmaA4 (methyl mycolic acid synthase 4) (MMA4) (hydroxy mycolic acid synthase) [K26592]
I917_04590: Cyclopropane-fatty-acyl-phospholipid synthase 1 [K26593]
I917_04605: methoxy mycolic acid synthase [K26594; EC 2.1.1.-]

This pathway is Mycolic acid biosynthesis - Mycobacterium tuberculosis Haarlem/NITR202.
KEGG pathway mtuh00074
Class: Metabolism > Lipid metabolism

Mycolic acids are alpha-alkyl, beta-hydroxy long-chain fatty acids, which are essential components of the cell walls of mycobacteria and related bacteria such as Nocardia and Rhodococcus. The structures of mycolic acids are composed of a meromycolic chain and an alpha-branch. Functional groups and carbon chain lengths vary depending on the genus, species and strain levels of bacteria. Corynebacteria also synthesize mycolic acids, called corynomycolic acids, which are shorter and less modified than mycobacterial mycolic acids. In mycobacteria, the biosynthetic pathway starts with de novo synthesis and elongation of fatty acids by FAS I and FAS II, respectively. FAS II products undergo further elongation, desaturation and modification to produce meromycolic acids, while carboxylation of very-long-chain acyl-CoA further elongated by FAS I yields carboxyacyl-CoA (alpha-branch). Mycolic beta-ketoester formed by condensation of the activated meromycolic chain and the carboxylated acyl chain, upon reduction, leads to the mature mycolate, TMM (trehalose monomycolate). Mycolyltransferase (Ag85) then catalyzes the transfer of a mycolate from TMM to the cell wall arabinogalactan and to other TMMs to form mAGP and TDM (trehalose dimycolate), respectively.
